Ubiquinone and other terpenoid-quinone biosynthesis in Staphylococcus aureus ST228 10388
Subsystem of AGORA2 Staphylococcus aureus ST228 10388, a genome-scale metabolic model of Staphylococcus aureus ST228 10388, version 2.01. It holds 24 reactions and 11 genes.

1. Hydroxybenzoate octaprenyltransferase (HBZOPT), EC 2.5.1.39
   4-hydroxybenzoate + all-trans-Octaprenyl diphosphate => 3-Octaprenyl-4-hydroxybenzoate + Diphosphate  (cytosol)

2. Octaprenyl-hydroxybenzoate decarboxylase (OPHBDC), EC 4.1.1.-
   3-Octaprenyl-4-hydroxybenzoate + proton => 2-Octaprenylphenol + Carbon dioxide  (cytosol)

3. 2-Octaprenylphenol hydroxylase (anaerobic) (OPHHX3)
   2-Octaprenylphenol + 2 ATP + 3 Water + Nicotinamide adenine dinucleotide => 2-Octaprenyl-6-hydroxyphenol + 2 ADP + 3 proton + Nicotinamide adenine dinucleotide - reduced + 2 hydrogenphosphate  (cytosol)

4. 2-octaprenyl-6-hydroxyphenol methylase (OHPHM), EC 2.1.1.222, 2.1.1.64
   2-Octaprenyl-6-hydroxyphenol + S-Adenosyl-L-methionine => 2-Octaprenyl-6-methoxyphenol + S-Adenosyl-L-homocysteine + proton  (cytosol)

5. 2-octaprenyl-6-methoxyphenol hydroxylase (anaerobic) (OMPHHX3), EC 1.14.13.-
   2-Octaprenyl-6-methoxyphenol + 2 ATP + 3 Water + Nicotinamide adenine dinucleotide => 2-Octaprenyl-6-methoxy-1,4-benzoquinol + 2 ADP + 3 proton + Nicotinamide adenine dinucleotide - reduced + 2 hydrogenphosphate  (cytosol)

6. 2-Octaprenyl-6-methoxy-benzoquinol methylase (OMBZLM), EC 2.1.1.201
   2-Octaprenyl-6-methoxy-1,4-benzoquinol + S-Adenosyl-L-methionine => 2-Octaprenyl-3-methyl-6-methoxy- 1,4-benzoquinol + S-Adenosyl-L-homocysteine + proton  (cytosol)

7. 2-Octaprenyl-3-methyl-6-methoxy-1,4-benzoquinol hydroxylase (anaerobic) (OMMBLHX3), EC 1.14.13.-
   2-Octaprenyl-3-methyl-6-methoxy- 1,4-benzoquinol + 2 ATP + 3 Water + Nicotinamide adenine dinucleotide => 2-Octaprenyl-3-methyl-5-hydroxy-6-methoxy-1,4-benzoquinol + 2 ADP + 3 proton + Nicotinamide adenine dinucleotide - reduced + 2 hydrogenphosphate  (cytosol)

8. 3-Dimethylubiquinonol 3-methyltransferase (DMQMT), EC 2.1.1.64
   2-Octaprenyl-3-methyl-5-hydroxy-6-methoxy-1,4-benzoquinol + S-Adenosyl-L-methionine => S-Adenosyl-L-homocysteine + proton + Ubiquinol-8  (cytosol)

9. S-adenosylmethione,2-demthylmenaquinone methyltransferase (menaquinone 7) (AMMQT72)
   S-Adenosyl-L-homocysteine + Menaquinol 7 + Nicotinamide adenine dinucleotide phosphate => 2-Demethylmenaquinone 7 + S-Adenosyl-L-methionine + Nicotinamide adenine dinucleotide phosphate - reduced  (cytosol)

10. 1,4-dihydroxy-2-naphthoate polyprenyltransferase (DHNAOT7), EC 2.5.1.74
   2-Demethylmenaquinone 7 + Carbon dioxide + Nicotinamide adenine dinucleotide - reduced + Diphosphate => 1,4-Dihydroxy-2-naphthoate + all-trans-Heptaprenyl diphosphate + Nicotinamide adenine dinucleotide  (cytosol)

11. 1,4-dihydroxy-2-naphthoate octaprenyltransferase (DHNAOT)
   1,4-Dihydroxy-2-naphthoate + all-trans-Octaprenyl diphosphate => 2-Demethylmenaquinone 8 + Carbon dioxide + proton + Diphosphate  (cytosol)
   Genes: 1075076.3.902.peg

12. S-adenosylmethione:2-demthylmenaquinone methyltransferase (menaquinone 8) (AMMQT8r)
   2-Demethylmenaquinone 8 + S-Adenosyl-L-methionine <=> S-Adenosyl-L-homocysteine + proton + Menaquinone 8  (cytosol)
   Genes: 1075076.3.234.peg or 1075076.3.1332.peg

13. 1,4-dihydroxy-2-naphthoate octaprenyltransferase (DHNAOT4), EC 2.5.1.74
   1,4-Dihydroxy-2-naphthoate + proton + all-trans-Octaprenyl diphosphate => 2-Demethylmenaquinol 8 + Carbon dioxide + Diphosphate  (cytosol)

14. S-adenosylmethione:2-demthylmenaquinole methyltransferase (menaquinone 8) (AMMQLT8), EC 2.1.1.163
   2-Demethylmenaquinol 8 + S-Adenosyl-L-methionine => S-Adenosyl-L-homocysteine + proton + Menaquinol 8  (cytosol)

15. 2 succinyl 6 hydroxy 2 4 cyclohexadiene 1 carboxylate synthase (2S6HCC), EC 4.2.99.20, 2.2.1.9
   2-Oxoglutarate + proton + Isochorismate <=> 2-Succinyl-6-hydroxy-2,4-cyclohexadiene-1-carboxylate + Carbon dioxide + Pyruvate  (cytosol)

16. O-succinylbenzoate-CoA synthase (SUCBZS), EC 4.2.1.-
   2-Succinyl-6-hydroxy-2,4-cyclohexadiene-1-carboxylate => Water + o-Succinylbenzoate  (cytosol)
   Genes: 1075076.3.1651.peg

17. o-succinylbenzoate-CoA ligase (SUCBZL), EC 6.2.1.26
   ATP + Coenzyme A + o-Succinylbenzoate => AMP + Diphosphate + O-Succinylbenzoyl-CoA  (cytosol)
   Genes: 1075076.3.1652.peg

18. 1,4-dihydroxy-2-naphthoyl-CoA synthase (DHNAS)
   proton + O-Succinylbenzoyl-CoA => 1,4-Dihydroxy-2-naphthoyl-CoA + Water  (cytosol)
   Genes: Staphylococcus_aureus_ST228_10388__.RAST.CDS.906

19. 1,4-dihydroxy-2-naphthoyl-CoA hydrolase (NCOAH)
   1,4-Dihydroxy-2-naphthoyl-CoA + Water => Coenzyme A + 1,4-Dihydroxy-2-naphthoate + proton  (cytosol)
   Genes: 1075076.3.806.peg

20. naphthoate synthase (NPHS), EC 4.1.3.36
   O-Succinylbenzoyl-CoA => Coenzyme A + 1,4-Dihydroxy-2-naphthoate  (cytosol)
   Genes: 1075076.3.906.peg

21. 4-hydroxybenzoate:pyruvate ligase, reversible (4HPL)
   4-hydroxybenzoate + Pyruvate <=> chorismate  (cytosol)

22. isochorismate synthase (ICHORS), EC 5.4.99.6
   chorismate <=> Isochorismate  (cytosol)
   Genes: 1075076.3.903.peg

23. 2-succinyl-5-enolpyruvyl-6-hydroxy-3-cyclohexene-1-carboxylic-acid synthase (SEPHCHS), EC 2.2.1.9
   2-Oxoglutarate + proton + Isochorismate => 2-Succinyl-5-enolpyruvyl-6-hydroxy-3-cyclohexene-1-carboxylate + Carbon dioxide  (cytosol)
   Genes: 1075076.3.904.peg

24. 2-succinyl-6-hydroxy-2,4-cyclohexadiene-1-carboxylate synthase (SHCHCS3), EC 4.2.99.20
   2-Succinyl-5-enolpyruvyl-6-hydroxy-3-cyclohexene-1-carboxylate => 2-Succinyl-6-hydroxy-2,4-cyclohexadiene-1-carboxylate + Pyruvate  (cytosol)
   Genes: 1075076.3.905.peg